alpha-Linolenic acid metabolism - Bradyrhizobium sp. 62B
KEGG pathway bray00592
Organism: Bradyrhizobium sp. 62B (Prokaryotes > Bacteria > Alphaproteobacteria > Bradyrhizobium)
The steps and any description are KEGG's general ones. This genome's genes are matched to them by orthology.
Only part of this genome's gene assignments is listed here.
Class: Metabolism > Lipid metabolism

Reactions:
  3-Oxo-OPC8-CoA => OPC6-CoA. OPC6-CoA + Acetyl-CoA <=> CoA + 3-Oxo-OPC8-CoA (R07891, EC 2.3.1.16). Catalysed by acetyl-CoA acyltransferase: ML401_30530.
  3-Oxo-OPC6-CoA => OPC4-CoA. OPC4-CoA + Acetyl-CoA <=> CoA + 3-Oxo-OPC6-CoA (R07895, EC 2.3.1.16). Catalysed by acetyl-CoA acyltransferase: ML401_30530.
  3-Oxo-OPC4-CoA => (+)-7-Isojasmonic acid CoA. (+)-7-Isojasmonic acid CoA + Acetyl-CoA <=> CoA + 3-Oxo-OPC4-CoA (R07899, EC 2.3.1.16). Catalysed by acetyl-CoA acyltransferase: ML401_30530.
